One subsystem of AGORA2 Cutibacterium acnes HL103PA1, a genome-scale metabolic model of Cutibacterium acnes HL103PA1, version 2.01: 4 reactions and 5 genes.

1. O-Acylcarnitine acylhydrolase
   Water + O-Acylcarnitine ⇌ R total + L-Carnitine + proton  (cytosol)
   Genes: WP_002521397.1

2. Acetyl Coenzyme A Carboxylase, EC 6.4.1.2
   Acetyl-CoA + ATP + Bicarbonate → ADP + proton + Malonyl-CoA + hydrogenphosphate  (cytosol)
   Genes: WP_002521524.1

3. Malonyl Coenzyme A-Acp Transacylase, EC 2.3.1.85
   acyl carrier protein + Malonyl-CoA ⇌ Coenzyme A + Malonyl-[acyl-carrier protein]  (cytosol)
   Genes: HMPREF9341_RS03415

4. Acetyl Coenzyme A Acp Transacylase, EC 2.3.1.38
   acyl carrier protein + Acetyl-CoA ⇌ Acetyl-ACP + Coenzyme A  (cytosol)
   Genes: HMPREF9341_RS03410 and HMPREF9341_RS03400

Genes: WP_002521397.1, WP_002521524.1, HMPREF9341_RS03410, HMPREF9341_RS03400, HMPREF9341_RS03415

Subsystem: Fatty acid oxidation